Pentose phosphate pathway in an organism or community that the file does not name
Subsystem of iPicre1230 (pnnl/p_celeri_GEM), a genome-scale metabolic model of an organism or community that the file does not name. It holds 20 reactions and 15 genes.

1. ribokinase_(deoxyribose), EC 2.7.1.15
   ATP + Deoxyribose -> 2-Deoxy-D-ribose 5-phosphate + ADP  (cytosol)
   Genes: Pren_g09080

2. Deoxyribose-phosphate_aldolase, EC 4.1.2.4
   2-Deoxy-D-ribose 5-phosphate -> Acetaldehyde + D-glyceraldehyde 3-phosphate  (cytosol)

3. glucose-6-phosphate-1-dehydrogenase_(g6p-A), EC 1.1.1.49
   alpha-D-glucose 6 phosphate + Nicotinamide adenine dinucleotide phosphate -> 6-phospho-D-glucono-1,5-lactone + Nicotinamide adenine dinucleotide phosphate - reduced  (cytosol)
   Genes: Pren_g11282 or Pren_g00530

4. glucose 6-phosphate dehydrogenase (g6p-A), EC 1.1.1.49
   alpha-D-glucose 6 phosphate + Nicotinamide adenine dinucleotide phosphate -> 6-phospho-D-glucono-1,5-lactone + Nicotinamide adenine dinucleotide phosphate - reduced  (chloroplast)
   Genes: Pren_g11282 or Pren_g00530

5. 6-phosphogluconolactonase, EC 3.1.1.31
   6-phospho-D-glucono-1,5-lactone + H2O -> 6-Phospho-D-gluconate + H+  (chloroplast)
   Genes: Pren_g10026

6. 6-phosphogluconate_dehydrogenase, EC 1.1.1.351, 1.1.1.44
   6-Phospho-D-gluconate + Nicotinamide adenine dinucleotide phosphate -> CO2 + Nicotinamide adenine dinucleotide phosphate - reduced + D-Ribulose 5-phosphate  (chloroplast)
   Genes: Pren_g10195

7. D-Ribulose-5-Phosphate_3-Epimerase, EC 5.1.3.1
   D-Ribulose 5-phosphate <-> D-Xylulose 5-phosphate  (chloroplast)
   Genes: Pren_g04834 or Pren_g04069

8. transketolase_1, EC 2.2.1.1
   alpha-D-Ribose 5-phosphate + D-Xylulose 5-phosphate <-> D-glyceraldehyde 3-phosphate + Sedoheptulose 7-phosphate  (chloroplast)
   Genes: Pren_g12012

9. transaldolase, EC 2.2.1.2
   D-glyceraldehyde 3-phosphate + Sedoheptulose 7-phosphate <-> D-Erythrose 4-phosphate + beta-D-Fructose 6-phosphate  (chloroplast)
   Genes: Pren_g04894

10. transketolase_2, EC 2.2.1.1
   D-Erythrose 4-phosphate + D-Xylulose 5-phosphate <-> beta-D-Fructose 6-phosphate + D-glyceraldehyde 3-phosphate  (chloroplast)
   Genes: Pren_g12012

11. ribose-5-phosphate_isomerase, EC 5.3.1.6
   alpha-D-Ribose 5-phosphate <-> D-Ribulose 5-phosphate  (chloroplast)
   Genes: Pren_g04009

12. glucose-6-phosphate-1-dehydrogenase_(g6p-B), EC 1.1.1.363, 1.1.1.49
   beta-D-glucose 6-phosphate + Nicotinamide adenine dinucleotide phosphate -> 6-phospho-D-glucono-1,5-lactone + Nicotinamide adenine dinucleotide phosphate - reduced  (cytosol)
   Genes: Pren_g11282 or Pren_g00530

13. glucose 6-phosphate dehydrogenase (g6p-B), EC 1.1.1.363, 1.1.1.49
   beta-D-glucose 6-phosphate + Nicotinamide adenine dinucleotide phosphate -> 6-phospho-D-glucono-1,5-lactone + Nicotinamide adenine dinucleotide phosphate - reduced  (chloroplast)
   Genes: Pren_g11282 or Pren_g00530

14. Gluconokinase, EC 2.7.1.12
   ATP + D-Gluconate -> 6-Phospho-D-gluconate + ADP  (chloroplast)
   Genes: Pren_g11762

15. phosphogluconate_dehydrogenase
   6-Phospho-D-gluconate + Nicotinamide adenine dinucleotide phosphate -> CO2 + Nicotinamide adenine dinucleotide phosphate - reduced + D-Ribulose 5-phosphate  (cytosol)
   Genes: Pren_g10195

16. Ribulose 5-phosphate 3-epimerase, EC 5.1.3.1
   D-Xylulose 5-phosphate <-> D-Ribulose 5-phosphate  (cytosol)
   Genes: Pren_g04069

17. phosphopentomutase, EC 5.4.2, 5.4.2.2, 5.4.2.7
   alpha-D-Ribose 1-phosphate <-> alpha-D-Ribose 5-phosphate  (cytosol)
   Genes: Pren_g01176

18. Phosphopentosemutase, EC 5.4.2, 5.4.2.2, 5.4.2.7
   alpha-D-Ribose 1-phosphate <-> alpha-D-Ribose 5-phosphate  (chloroplast)
   Genes: Pren_g02223

19. Ribose-phosphate diphosphokinase, chloroplast, EC 2.7.6.1
   ATP + alpha-D-Ribose 5-phosphate <-> AMP + H+ + 5-Phospho-alpha-D-ribose 1-diphosphate  (chloroplast)
   Genes: Pren_g11365 or Pren_g07279 or Pren_g07279

20. Ribokinase_(ribose), EC 2.7.1.15
   ATP + D-Ribose -> ADP + H+ + alpha-D-Ribose 5-phosphate  (cytosol)
   Genes: Pren_g09080

Genes: Pren_g09080, Pren_g11282, Pren_g00530, Pren_g11762, Pren_g10195, Pren_g10026, Pren_g01176, Pren_g02223, Pren_g11365, Pren_g07279, Pren_g04894, Pren_g04834, Pren_g04069, Pren_g04009, Pren_g12012